One subsystem of AGORA 1.03 Bartonella quintana Toulouse, a genome-scale metabolic model of Bartonella quintana Toulouse: 4 reactions and 1 gene.

1. Heme O synthase, EC 2.5.1.-
   Farnesyl diphosphate + H2O + Protoheme -> Heme O + Diphosphate  (cytosol)
   Genes: 283165.6.peg.455

2. Porphobilinogen Synthase, EC 4.2.1.24
   2 5-Amino-4-oxopentanoate -> 2 H2O + H+ + Porphobilinogen  (cytosol)

3. Hydroxymethylbilane Synthase, EC 2.5.1.61, 4.3.1.8
   H2O + 4 Porphobilinogen -> Hydroxymethylbilane + 4 Ammonium  (cytosol)

4. Uroporphyrinogen-Iii Synthase, EC 4.2.1.75
   Hydroxymethylbilane -> H2O + Uroporphyrinogen III  (cytosol)

Subsystem: Heme synthesis